# Cardiolipin Biosynthesis CL(16:1(9Z)/16:1(9Z)/20:4(5Z,8Z,11Z,14Z)/18:1(11Z)) (SMP0027566, PW028443)

Organism: Homo sapiens
Category: Metabolic

## Description
Cardiolipin (CL) is an important component of the inner mitochondrial membrane where it constitutes about 20% of the total lipid composition. It is essential for the optimal function of numerous enzymes that are involved in mitochondrial energy metabolism. (Wikipedia) Cardiolipin biosynthesis occurs mainly in the mitochondria, but there also exists an alternative synthesis route for CDP-diacylglycerol that takes place in the endoplasmic reticulum. This second route may supplement this pathway. All membrane-localized enzymes are coloured dark green in the image. First, dihydroxyacetone phosphate (or glycerone phosphate) from glycolysis is used by the cytosolic enzyme glycerol-3-phosphate dehydrogenase [NAD(+)] to synthesize sn-glycerol 3-phosphate. Second, the mitochondrial outer membrane enzyme glycerol-3-phosphate acyltransferase esterifies an acyl-group to the sn-1 position of sn-glycerol 3-phosphate to form 1-acyl-sn-glycerol 3-phosphate (lysophosphatidic acid or LPA). Third, the enzyme 1-acyl-sn-glycerol-3-phosphate acyltransferase converts LPA into phosphatidic acid (PA or 1,2-diacyl-sn-glycerol 3-phosphate) by esterifying an acyl-group to the sn-2 position of the glycerol backbone. PA is then transferred to the inner mitochondrial membrane to continue cardiolipin synthesis. Fourth, magnesium-dependent phosphatidate cytidylyltransferase catalyzes the conversion of PA into CDP-diacylglycerol. Fifth, CDP-diacylglycerol--glycerol-3-phosphate 3-phosphatidyltransferase synthesizes phosphatidylglycerophosphate (PGP). Sixth, phosphatidylglycerophosphatase and protein-tyrosine phosphatase dephosphorylates PGP to form phosphatidylglycerol (PG). Last, cardiolipin synthase catalyzes the synthesis of cardiolipin by transferring a phosphatidyl group from a second CDP-diacylglycerol to PG. It requires a divalent metal cation cofactor.

## Reactions
1. NADH + Dihydroxyacetone phosphate + Hydrogen Ion => NAD + Glycerol 3-phosphate; catalyst: Glycerol-3-phosphate dehydrogenase [NAD(+)], cytoplasmic (GPD1)
2. Palmitoleyl-CoA + Glycerol 3-phosphate => Coenzyme A + LPA(16:1(9Z)/0:0); catalyst: Glycerol-3-phosphate acyltransferase 1, mitochondrial (GPAM)
3. LPA(16:1(9Z)/0:0) + Palmitoleyl-CoA => Coenzyme A + PA(16:1(9Z)/16:1(9Z)); catalyst: 1-acyl-sn-glycerol-3-phosphate acyltransferase epsilon (AGPAT5)
4. Cytidine triphosphate + PA(16:1(9Z)/16:1(9Z)) => CDP-DG(16:1(9Z)/16:1(9Z)) + Pyrophosphate; catalyst: Phosphatidate cytidylyltransferase 2 (CDS2); EC 2.7.7.41
5. CDP-DG(16:1(9Z)/16:1(9Z)) + Glycerol 3-phosphate => Cytidine monophosphate + PGP(16:1(9Z)/16:1(9Z)); catalyst: CDP-diacylglycerol--glycerol-3-phosphate 3-phosphatidyltransferase, mitochondrial (PGS1); EC 2.7.8.5
6. PGP(16:1(9Z)/16:1(9Z)) + Water => PG(16:1(9Z)/16:1(9Z)) + Phosphate; catalyst: Phosphatidylglycerophosphatase and protein-tyrosine phosphatase 1 (PTPMT1)
7. CDP-DG(20:4(5Z,8Z,11Z,14Z)/18:1(11Z)) + PG(16:1(9Z)/16:1(9Z)) => Cytidine monophosphate + CL(16:1(9Z)/16:1(9Z)/20:4(5Z,8Z,11Z,14Z)/18:1(11Z)); catalyst: Cardiolipin synthase (CRLS1)

## Linked pathways
Glycolysis via Dihydroxyacetone phosphate

## Proteins
Phosphatidate cytidylyltransferase 2 (CDS2, O95674); Cardiolipin synthase (CRLS1, Q9UJA2); CDP-diacylglycerol--glycerol-3-phosphate 3-phosphatidyltransferase, mitochondrial (PGS1, Q32NB8); Glycerol-3-phosphate acyltransferase 1, mitochondrial (GPAM, Q9HCL2); Glycerol-3-phosphate dehydrogenase [NAD(+)], cytoplasmic (GPD1, P21695); Phosphatidylglycerophosphatase and protein-tyrosine phosphatase 1 (PTPMT1, Q8WUK0); 1-acyl-sn-glycerol-3-phosphate acyltransferase epsilon (AGPAT5, Q9NUQ2)

## Metabolites
CDP-DG(16:1(9Z)/16:1(9Z)); CDP-DG(20:4(5Z,8Z,11Z,14Z)/18:1(11Z)); CL(16:1(9Z)/16:1(9Z)/20:4(5Z,8Z,11Z,14Z)/18:1(11Z)); Coenzyme A; Cytidine monophosphate; Cytidine triphosphate; Dihydroxyacetone phosphate; Glycerol 3-phosphate; Hydrogen Ion; LPA(16:1(9Z)/0:0); NAD; NADH; PA(16:1(9Z)/16:1(9Z)); PG(16:1(9Z)/16:1(9Z)); PGP(16:1(9Z)/16:1(9Z)); Palmitoleyl-CoA; Phosphate; Pyrophosphate; Water

## References
PMID 16678169, PMID 21173190, PMID 22409430, PMID 18238778, PMID 16460752, PMID 24549054, PMID 7772607, PMID 14702039, PMID 17974005